AGORA2 Shigella dysenteriae 225 75: Fatty acid oxidation
Organism: Shigella dysenteriae 225 75
8 reactions and 6 genes.

- Acetyl-CoA + Butanoyl-CoA ⇌ 3-Oxohexanoyl-CoA + CoA in the cytosol. acetyl-CoA C-acyltransferase (butanoyl-CoA) (r) (EC 2.3.1.16), encoded by (BD80_RS03430 or BD80_RS09600) or (BD80_RS09600 or BD80_RS06950 or BD80_RS03430).
- Acetyl-CoA + Hexanoyl-CoA (n-C6:0CoA) ⇌ 3-Oxooctanoyl-CoA + CoA in the cytosol. acetyl-CoA C-acyltransferase (hexanoyl-CoA) (r) (EC 2.3.1.16), encoded by BD80_RS09600 or BD80_RS03430.
- Acetyl-CoA + Octanoyl-CoA (n-C8:0CoA) ⇌ 3-Oxodecanoyl-CoA + CoA in the cytosol. acetyl-CoA C-acyltransferase (octanoyl-CoA) (r) (EC 2.3.1.16), encoded by BD80_RS09600 or BD80_RS03430.
- Acetyl-CoA + Decanoyl-CoA (n-C10:0CoA) ⇌ 3-Oxododecanoyl-CoA + CoA in the cytosol. acetyl-CoA C-acyltransferase (decanoyl-CoA) (r) (EC 2.3.1.16), encoded by BD80_RS03430 or BD80_RS09600.
- Acetyl-CoA + Dodecanoyl-CoA (n-C12:0CoA) ⇌ 3-Oxotetradecanoyl-CoA + CoA in the cytosol. acetyl-CoA C-acyltransferase (dodecanoyl-CoA) (r) (EC 2.3.1.16), encoded by BD80_RS03430 or BD80_RS09600.
- Acetyl-CoA + Tetradecanoyl-CoA (n-C14:0CoA) ⇌ 3-oxopalmitoyl-CoA(4-) + CoA in the cytosol. acetyl-CoA C-acyltransferase (tetradecanoyl-CoA) (r) (EC 2.3.1.16), encoded by BD80_RS09600 or BD80_RS03430.
- acyl carrier protein + Acetyl-CoA ⇌ Acetyl-ACP + CoA in the cytosol. Acetyl Coenzyme A Acp Transacylase (EC 2.3.1.38), encoded by BD80_RS12430 and BD80_RS12410.
- acyl carrier protein + Malonyl-CoA ⇌ CoA + Malonyl-[acyl-carrier protein] in the cytosol. Malonyl Coenzyme A-Acp Transacylase (EC 2.3.1.85), encoded by BD80_RS12415.

Genes: BD80_RS03430, BD80_RS09600, BD80_RS06950, BD80_RS12430, BD80_RS12410, BD80_RS12415